One subsystem of Path2Models BMID000000141108, a genome-scale metabolic model of Aspergillus oryzae (strain ATCC 42149 / RIB 40): 45 reactions and 45 genes.
The model assigns no subsystems; reactions are grouped by the KEGG pathway of their KEGG reaction, so a group may be only a fragment of its pathway. Arrows are two-way because the pipeline did not curate directions.

- L-argininium(1+) + fumarate(2-) ⇌ (N(omega)-L-arginino)succinate(1-) in the intracellular. 2-(Nomega-L-arginino)succinate arginine-lyase (fumarate-forming) (EC 4.3.2.1), encoded by AOR_1_732084.
- H(+) + diphosphate(3-) + AMP + (N(omega)-L-arginino)succinate(1-) ⇌ L-citrulline zwitterion + ATP + L-aspartate(1-) in the intracellular. L-Citrulline:L-aspartate ligase (AMP-forming) (EC 6.3.4.5), encoded by AOR_1_674144.
- H(+) + L-citrulline zwitterion + phosphate ⇌ L-ornithinium(1+) + carbamoyl phosphate(2-) in the intracellular. Carbamoyl-phosphate:L-ornithine carbamoyltransferase (EC 2.1.3.3), encoded by AOR_1_1502144.
- H2O + L-argininium(1+) ⇌ L-ornithinium(1+) + urea in the intracellular. L-Arginine amidinohydrolase (EC 3.5.3.1), encoded by AOR_1_1230154 or AOR_1_944054.
- H2O + N(2)-acetyl-L-ornithine zwitterion ⇌ L-ornithinium(1+) + acetate in the intracellular. N2-Acetyl-L-ornithine amidohydrolase (EC 3.5.1.14, 3.5.1.16), encoded by AOR_1_102154 or AOR_1_1282114.
- L-ornithinium(1+) + N-acetyl-L-glutamate(2-) ⇌ N(2)-acetyl-L-ornithine zwitterion + L-glutamate in the intracellular. N2-Acetyl-L-ornithine:L-glutamate N-acetyltransferase (EC 2.3.1.35), encoded by AOR_1_1282114 or AOR_1_102154.
- 2-oxoglutarate + N(2)-acetyl-L-ornithine zwitterion ⇌ 2-acetamido-5-oxopentanoate + L-glutamate in the intracellular. N2-Acetyl-L-ornithine:2-oxoglutarate aminotransferase (EC 2.6.1.11), encoded by AOR_1_734014.
- H(+) + N-acetyl-L-gamma-glutamyl phosphate(3-) + NADPH ⇌ 2-acetamido-5-oxopentanoate + NADP(+) + phosphate in the intracellular. N-acetyl-L-glutamate-5-semialdehyde:NADP+ 5-oxidoreductase (phosphrylating) (EC 1.2.1.38), encoded by AOR_1_742194.
- H2O + NADP(+) + L-glutamate ⇌ H(+) + NH4(+) + 2-oxoglutarate + NADPH in the intracellular. L-Glutamate:NADP+ oxidoreductase (deaminating) (EC 1.4.1.13, 1.4.1.2, 1.4.1.3, 1.4.1.4), encoded by AOR_1_1630144 or AOR_1_1290164 or AOR_1_1744194 or AOR_1_226094.
- H2O + NAD(+) + L-glutamate ⇌ H(+) + NADH(2-) + NH4(+) + 2-oxoglutarate in the intracellular. L-glutamate:NAD+ oxidoreductase (deaminating) (EC 1.4.1.2, 1.4.1.3, 1.4.1.4), encoded by AOR_1_1290164 or AOR_1_1630144 or AOR_1_1744194 or AOR_1_226094.
- L-ornithinium(1+) + 2-oxoglutarate ⇌ L-glutamic 5-semialdehyde zwitterion + L-glutamate in the intracellular. L-Ornithine:2-oxo-acid aminotransferase (EC 2.6.1.13), encoded by AOR_1_1080144 or AOR_1_948144.
- H2O + L-glutamic 5-semialdehyde zwitterion + NAD(+) ⇌ 2 H(+) + NADH(2-) + L-glutamate in the intracellular. L-Glutamate 5-semialdehyde:NAD+ oxidoreductase (EC 1.5.1.12), encoded by AOR_1_968164.
- H(+) + L-glutamine zwitterion + ADP + phosphate ⇌ NH4(+) + ATP + L-glutamate in the intracellular. L-Glutamate:ammonia ligase (ADP-forming) (EC 6.3.1.2), encoded by AOR_1_520054 or AOR_1_922184.
- 2 H2O + (S)-1-pyrroline-5-carboxylate + NAD(+) ⇌ H(+) + NADH(2-) + L-glutamate in the intracellular. (S)-1-pyrroline-5-carboxylate:NAD+ oxidoreductase (EC 1.5.1.-, 1.5.1.12), encoded by AOR_1_968164.
- 2 H2O + (S)-1-pyrroline-5-carboxylate + NADP(+) ⇌ H(+) + NADPH + L-glutamate in the intracellular. (S)-1-pyrroline-5-carboxylate:NADP+ oxidoreductase (EC 1.5.1.12), encoded by AOR_1_968164.
- H(+) + CoA + N-acetyl-L-glutamate(2-) ⇌ acetyl-CoA(4-) + L-glutamate in the intracellular. acetyl-CoA:L-glutamate N-acetyltransferase (EC 2.1.4.1, 2.3.1.1), encoded by AOR_1_1282114 or AOR_1_912014.
- 2-oxoglutarate + 4-hydroxy-L-glutamate(1-) ⇌ L-glutamate + D-4-hydroxy-2-oxoglutarate in the intracellular. L-erythro-4-hydroxyglutamate:2-oxoglutarate aminotransferase (EC 2.6.1.1, 2.6.1.23), encoded by AOR_1_1164054 or AOR_1_2086154 or AOR_1_226094.
- 4-hydroxy-L-glutamate(1-) + oxaloacetate ⇌ D-4-hydroxy-2-oxoglutarate + D-aspartate(1-) in the intracellular. D-Aspartate:2-oxoglutarate aminotransferase (EC 2.6.1.21), encoded by AOR_1_1164054 or AOR_1_2086154 or AOR_1_226094.
- ATP + L-glutamate ⇌ L-gamma-glutamyl phosphate(2-) + ADP in the intracellular. ATP:L-glutamate 5-phosphotransferase (EC 2.7.2.11), encoded by AOR_1_1582054.
- H(+) + L-gamma-glutamyl phosphate(2-) + NADPH ⇌ L-glutamic 5-semialdehyde zwitterion + NADP(+) + phosphate in the intracellular. L-glutamate-5-semialdehyde:NADP+ 5-oxidoreductase (phosphorylating) (EC 1.2.1.41), encoded by AOR_1_1620054.
- 2 H(+) + (S)-1-pyrroline-5-carboxylate + NADPH ⇌ L-proline + NADP(+) in the intracellular. L-Proline:NADP+ 5-oxidoreductase (EC 1.5.1.2), encoded by AOR_1_196044 or AOR_1_202194 or AOR_1_60174 or AOR_1_72094.
- H(+) + H(+) + NADPH + 1-pyrroline-3-hydroxy-5-carboxylate ⇌ NADP(+) + trans-4-hydroxy-L-proline zwitterion in the intracellular. trans-4-Hydroxy-L-proline:NADP+ 5-oxidoreductase (EC 1.5.1.12, 1.5.1.2), encoded by AOR_1_196044 or AOR_1_202194 or AOR_1_60174 or AOR_1_72094.
- CO(2) + succinate(2-) + trans-4-hydroxy-L-proline zwitterion ⇌ L-proline + 2-oxoglutarate + dioxygen in the intracellular. L-Proline,2-oxoglutarate:oxygen oxidoreductase (4-hydroxylating) (EC 1.14.11.-, 1.14.11.2, 1.14.11.29), encoded by AOR_1_1350154.
- H(+) + NH4(+) + 4-acetamidobutanal + hydrogen peroxide ⇌ H(+) + N-acetylputrescinium + H2O + dioxygen in the intracellular. N-Acetylputrescine:oxygen oxidoreductase(deaminating)(flavin-containing) (EC 1.4.3.4), encoded by AOR_1_1186094 or AOR_1_2012144 or AOR_1_206034.
- H(+) + H(+) + NADH(2-) + (S)-1-pyrroline-5-carboxylate ⇌ L-proline + NAD(+) in the intracellular. L-Proline:NAD+ 5-oxidoreductase (EC 1.5.1.2, 1.5.99.8), encoded by AOR_1_196044 or AOR_1_202194 or AOR_1_60174 or AOR_1_72094.
- H(+) + H(+) + NADH(2-) + 1-pyrroline-3-hydroxy-5-carboxylate ⇌ NAD(+) + trans-4-hydroxy-L-proline zwitterion in the intracellular. trans-4-Hydroxy-L-proline:NAD+ 5-oxidoreductase (EC 1.5.1.12, 1.5.1.2), encoded by AOR_1_196044 or AOR_1_202194 or AOR_1_60174 or AOR_1_72094.
- H(+) + FADH2 + 1-pyrroline-3-hydroxy-5-carboxylate ⇌ trans-4-hydroxy-L-proline zwitterion + FAD in the intracellular. trans-4-Hydroxy-L-proline:(acceptor) oxidoreductase (EC 1.5.-.-, 1.5.1.12, 1.5.99.8), encoded by AOR_1_196044 or AOR_1_202194 or AOR_1_60174 or AOR_1_72094.
- 2 H2O + NAD(+) + 1-pyrroline-3-hydroxy-5-carboxylate ⇌ H(+) + NADH(2-) + 4-hydroxy-L-glutamate(1-) in the intracellular. L-1-Pyrroline-3-hydroxy-5-carboxylate:NAD+ oxidoreductase (EC 1.5.1.-, 1.5.1.12), encoded by AOR_1_968164.
- 2 H2O + NADP(+) + 1-pyrroline-3-hydroxy-5-carboxylate ⇌ H(+) + 4-hydroxy-L-glutamate(1-) + NADPH in the intracellular. L-1-Pyrroline-3-hydroxy-5-carboxylate:NADP+ oxidoreductase (EC 1.5.1.12), encoded by AOR_1_968164.
- H2O + L-4-hydroxyglutamate semialdehyde + NAD(+) ⇌ 2 H(+) + NADH(2-) + 4-hydroxy-L-glutamate(1-) in the intracellular. L-erythro-4-Hydroxyglutamate:NAD+ oxidoreductase (EC 1.5.1.12, 1.5.99.8), encoded by AOR_1_968164.
- H2O + 4-ammoniobutanal + NAD(+) ⇌ 2 H(+) + NADH(2-) + 4-aminobutanoate in the intracellular. 4-aminobutanal:NAD+ 1-oxidoreductase (EC 1.2.1.-, 1.2.1.19, 1.2.1.3), encoded by AOR_1_792144.
- H2O + 4-ammoniobutanal + NADP(+) ⇌ 2 H(+) + 4-aminobutanoate + NADPH in the intracellular. 4-Aminobutyraldehyde:NAD+ oxidoreductase (EC 1.2.1.3), encoded by AOR_1_792144.
- 2 H(+) + NADH(2-) + 4-acetamidobutanoate ⇌ 4-acetamidobutanal + H2O + NAD(+) in the intracellular. N4-Acetylaminobutanal:NAD+ oxidoreductase (EC 1.2.1.3), encoded by AOR_1_792144.
- H(+) + AH2 + (S)-1-pyrroline-5-carboxylate ⇌ L-proline + an oxidized electron acceptor in the intracellular. L-proline:(acceptor) oxidoreductase (EC 1.5.99.8), encoded by AOR_1_196044 or AOR_1_202194 or AOR_1_60174 or AOR_1_72094.
- H2O + L-glutamine zwitterion ⇌ NH4(+) + L-glutamate in the intracellular. L-Glutamine amidohydrolase (EC 1.4.1.13, 1.4.7.1, 3.5.1.2, 3.5.1.38, 4.3.3.6, 6.3.5.4, 6.3.5.5), encoded by AOR_1_520054 or AOR_1_922184.
- 2 H(+) + urea + H2O ⇌ CO(2) + 2 NH4(+) in the intracellular. Urea amidohydrolase (EC 3.5.1.5), encoded by AOR_1_1558154.
- H(+) + S-adenosyl-L-methionine ⇌ CO(2) + S-adenosylmethioninaminium in the intracellular. S-adenosyl-L-methionine carboxy-lyase [(5-deoxy-5-adenosyl)(3-aminopropyl)methylsulfonium-forming] (EC 4.1.1.50), encoded by AOR_1_956134.
- H(+) + spermidine(3+) + 5'-S-methyl-5'-thioadenosine ⇌ putrescine + S-adenosylmethioninaminium in the intracellular. S-adenosylmethioninamine:putrescine 3-aminopropyltransferase (EC 2.5.1.16), encoded by AOR_1_924194.
- H(+) + 5'-S-methyl-5'-thioadenosine + spermine(4+) ⇌ spermidine(3+) + S-adenosylmethioninaminium in the intracellular. S-adenosylmethioninamine:spermidine 3-aminopropyltransferase (EC 2.5.1.16, 2.5.1.22), encoded by AOR_1_924194.
- H2O + agmatinium(2+) ⇌ urea + putrescine in the intracellular. Agmatine amidinohydrolase (EC 3.5.3.11), encoded by AOR_1_1242164 or AOR_1_768114 or AOR_1_802094.
- H(+) + L-ornithinium(1+) ⇌ putrescine + CO(2) in the intracellular. L-ornithine carboxy-lyase (putrescine-forming) (EC 4.1.1.17), encoded by AOR_1_1332144.
- H2O + 4-guanidiniumylbutanamide(1+) ⇌ 4-guanidinobutanoic acid zwitterion + NH4(+) in the intracellular. 4-Guanidinobutanamide amidohydrolase (EC 3.5.1.4), encoded by AOR_1_226154 or AOR_1_2688154 or AOR_1_278074 or AOR_1_3106174 or AOR_1_658084.
- H(+) + creatinine + H2O ⇌ NH4(+) + N-methylhydantoin in the intracellular. Creatinine iminohydrolase (EC 3.5.4.1, 3.5.4.21), encoded by AOR_1_1416154.
- H2O + N-acetyl-L-citrullinate ⇌ L-citrulline zwitterion + acetate in the intracellular. N-acetyl-L-citrulline amidohydrolase (EC 3.5.1.16, 3.5.1.-), encoded by AOR_1_102154.
- ATP + N-acetyl-L-glutamate(2-) ⇌ N-acetyl-L-gamma-glutamyl phosphate(3-) + ADP in the intracellular. ATP:N-acetyl-L-glutamate 5-phosphotransferase (EC 2.7.2.8), encoded by AOR_1_742194.

Subsystem: Arginine and proline metabolism